One subsystem of GCA_002222615.2 (dienerlab/2026_strain_course), a genome-scale metabolic model of an organism or community that the file does not name: 10 reactions and 6 genes.

reaction | equation | compartment | EC | gene rule | PMID
acetyl-CoA:phosphate acetyltransferase | Phosphate + Acetyl-CoA <-> CoA + Acetylphosphate | cytosol | 2.3.1.8 | CP022412_2_1053 | -
ATP:acetate phosphotransferase | ATP + Acetate <-> ADP + Acetylphosphate | cytosol | 2.7.2.1 | CP022412_2_1054 or CP022412_2_2479 | -
5,10-methylenetetrahydrofolate:NADP+ oxidoreductase | NADP + 5-10-Methylenetetrahydrofolate <-> NADPH + 5-10-Methenyltetrahydrofolate | cytosol | 1.5.1.5 | CP022412_2_3201 | -
5,10-Methenyltetrahydrofolate 5-hydrolase(decyclizing) | H2O + 5-10-Methenyltetrahydrofolate <-> H+ + 10-Formyltetrahydrofolate | cytosol | 3.5.4.9 | CP022412_2_3201 | -
10-Formyltetrahydrofolate amidohydrolase | H2O + 10-Formyltetrahydrofolate -> H+ + Formate + Tetrahydrofolate | cytosol | 3.5.1.10 | CP022412_2_2978 | -
5,10-Methylenetetrahydrofolate:glycine hydroxymethyltransferase | H2O + Glycine + 5-10-Methylenetetrahydrofolate <-> L-Serine + Tetrahydrofolate | cytosol | 2.1.2.1 | CP022412_2_2501 | -
5,10-methylenetetrahydromethanopterin:glycine hydroxymethyltransferase | L-Serine + H4MPT -> H2O + Glycine + 5,10-Methylenetetrahydromethanopterin | cytosol | 2.1.2.1 | CP022412_2_2501 | - Closed in the default model.
ATP:propanoate phosphotransferase | ATP + Propionate <-> ADP + Propionyl phosphate | cytosol | 2.7.2.15, 2.7.2.1 | CP022412_2_1054 or CP022412_2_2479 | -
pyruvate ferredoxin oxidoreductase | CO2 + H+ + Acetyl-CoA + 2 Reducedferredoxin <-> Pyruvate + CoA + 2 Oxidizedferredoxin | cytosol | 1.2.7.1 | - | -
2-iminopropanoate deaminase | H2O + 2-iminiopropanoate -> Pyruvate + NH3 | cytosol | 3.5.99.10 | - | -

Subsystem: purine nucleobases degradation II (anaerobic)